# De Novo Triacylglycerol Biosynthesis TG(21:0/a-17:0/16:0) (SMP0141720)

Organism: Mus musculus
Category: Metabolite Pathway / Metabolic

## Summary
A triglyceride (TG, triacylglycerol, TAG, or triacylglyceride) is an ester derived from glycerol and three fatty acids. Triglycerides are the main constituents of body fat in humans and other animals, as well as vegetable fat. They are also present in the blood to enable the bidirectional transference of adipose fat and blood glucose from the liver, and are a major component of human skin oils. (Wikipedia) De novo biosynthesis of triglycerides is also known as the phosphatidic acid pathway, and it is mainly associated with the liver and adipose tissue. All membrane-localized enzymes are coloured dark green in the image. First, dihydroxyacetone phosphate (or glycerone phosphate) from glycolysis is used by the cytosolic enzyme glycerol-3-phosphate dehydrogenase [NAD(+)] to synthesize sn-glycerol 3-phosphate. Second, the mitochondrial outer membrane enzyme glycerol-3-phosphate acyltransferase esterifies an acyl-group to the sn-1 position of sn-glycerol 3-phosphate to form 1-acyl-sn-glycerol 3-phosphate (lysophosphatidic acid or LPA). The next three steps are localized to the endoplasmic reticulum membrane. The enzyme 1-acyl-sn-glycerol-3-phosphate acyltransferase converts LPA into phosphatidic acid (1,2-diacyl-sn-glycerol 3-phosphate) by esterifying an acyl-group to the sn-2 position of the glycerol backbone. Next, magnesium-dependent phosphatidate phosphatase catalyzes the conversion of phosphatidic acid into diacylglycerol. Last, the enzyme diacylglycerol O-acyltransferase synthesizes triacylglycerol from diacylglycerol and a fatty acyl-CoA.

## Proteins
Glycerol-3-phosphate dehydrogenase [NAD(+)], cytoplasmic (Gpd1, P13707); Glycerol-3-phosphate dehydrogenase [NAD(+)], cytoplasmic (Gpd1, Q5DTS5); Glycerol-3-phosphate acyltransferase; 1-acyl-sn-glycerol-3-phosphate acyltransferase

## Genes in the diagram
Gpam, Agpat1, Lpin1, Dgat1

## Metabolites
Anteisoheptadecanoyl-CoA; Coenzyme A; DG(21:0/a-17:0/0:0); Dihydroxyacetone phosphate; Glycerol 3-phosphate; Heneicosanoyl-CoA; Hydrogen Ion; LysoPA(21:0/0:0); NAD; NADH; PA(21:0/a-17:0); Phosphate; TG(21:0/a-17:0/16:0); Water

## Reactions among these elements
1. Dihydroxyacetone phosphate + NADH => Glycerol 3-phosphate + NAD; catalyst: Glycerol-3-phosphate dehydrogenase [NAD(+)], cytoplasmic (Gpd1)
2. Heneicosanoyl-CoA + Glycerol 3-phosphate => Coenzyme A + LysoPA(21:0/0:0); catalyst: Glycerol-3-phosphate acyltransferase (Gpam)
3. LysoPA(21:0/0:0) + Anteisoheptadecanoyl-CoA => Coenzyme A + PA(21:0/a-17:0); catalyst: 1-Acyl-sn-glycerol-3-phosphate acyltransferase (Agpat2)
4. PA(21:0/a-17:0) + Water => DG(21:0/a-17:0/0:0) + Phosphate; catalyst: Phosphatidate phosphatase (Lpin1)

## References
PMID 3027100, PMID 3755721, PMID 3015943, PMID 1721057, PMID 16682971, PMID 16141072, PMID 9299423, PMID 14656967, PMID 15367102, PMID 11792863, PMID 11138012, PMID 9789033